Riboflavin metabolism in Lacticaseibacillus paracasei subsp. paracasei Lpp228
Subsystem of Lactobacillus paracasei subsp. paracasei Lpp228 (Tjmoutinho/Lactobacillus), a genome-scale metabolic model of Lacticaseibacillus paracasei subsp. paracasei Lpp228. It holds 3 reactions and 2 genes.
The model file names no subsystems; reactions are grouped by the subsystem or pathway that their identifiers have in BiGG, VMH, KEGG or MetaCyc, so a group may be only a fragment of its pathway.

1. ATP:riboflavin 5'-phosphotransferase (rxn00392_c), EC 2.7.1.26
   ATP + Riboflavin <=> ADP + FMN + H+  (cytosol)
   Genes: 1256205_._3_._peg_._1715 and 1256205_._3_._peg_._1715

2. ATP:FMN adenylyltransferase (rxn00122_c), EC 2.7.7.2
   ATP + FMN => PPi + FAD  (cytosol)
   Genes: 1256205_._3_._peg_._1715 and 1256205_._3_._peg_._1715

3. 2,5-Diamino-6-hydroxy-4-(5-phosphoribosylamino)-pyrimidine 2-aminohydrolase (rxn02475_c), EC 3.5.4.26
   H2O + H+ + 2,5-Diamino-6-(5'-phosphoribosylamino)-4-pyrimidineone => NH3 + 5-Amino-6--5-phosphoribosylaminouracil  (cytosol)
   Genes: 1256205_._3_._peg_._2787

Genes: 1256205_._3_._peg_._1715, 1256205_._3_._peg_._2787